AGORA 1.03 Escherichia coli O157:H7 str. Sakai: Pyrimidine catabolism
Organism: Escherichia coli O157:H7 str. Sakai
14 reactions and 10 genes.

reaction | equation | compartment | EC | gene rule | PMID
Cytosine Deaminase | cytosine + H2O + H+ → Ammonium + uracil | cytosol | 3.5.4.1 | 386585.9.peg.466 or 386585.9.peg.485 | -
Dihydrouracil Dehydrogenase (NADP) | 5,6-dihydrouracil + NADP+ ⇌ H+ + NADPH + uracil | cytosol | 1.3.1.2 | 386585.9.peg.3164 | -
Pyrimidine-Nucleoside Phosphorylase (Uracil) | phosphate + Uridine ⇌ alpha-D-Ribose 1-phosphate + uracil | cytosol | 2.4.2.2, 2.4.2.3 | 386585.9.peg.4970 | -
Dihydrothymin Dehydrogenase (NADP) | 5,6-dihydrothymine + NADP+ ⇌ H+ + NADPH + Thymine | cytosol | 1.3.1.2 | 386585.9.peg.3164 | -
Thymidine Phosphorylase | phosphate + Thymidine ⇌ 2-Deoxy-D-ribose 1-phosphate + Thymine | cytosol | 2.4.2.2, 2.4.2.4 | 386585.9.peg.5587 and 386585.9.peg.5588 | -
DUTP Diphosphatase | dUTP + H2O → dUMP + H+ + Diphosphate | cytosol | 3.6.1.-, 3.6.1.23, 3.6.1.9 | 386585.9.peg.4731 | -
5-Nucleotidase (dUMP) | dUMP + H2O → Deoxyuridine + phosphate | cytosol | 3.1.3.5, 3.1.3.89 | 386585.9.peg.3761 or 386585.9.peg.640 | -
5-Methylcytosine aminohydrolase | 5-Methylcytosine + H2O + H+ → Ammonium + Thymine | cytosol | - | 386585.9.peg.466 or 386585.9.peg.485 | -
5-Nucleotidase (UMP) | H2O + UMP → phosphate + Uridine | cytosol | 3.1.3.5 | 386585.9.peg.640 | -
5-Nucleotidase (dCMP) | dCMP + H2O → Deoxycytidine + phosphate | cytosol | 3.1.3.5, 3.1.3.89 | 386585.9.peg.640 | -
Deoxycytidine Deaminase | Deoxycytidine + H2O + H+ → Deoxyuridine + Ammonium | cytosol | 3.5.4.5 | 386585.9.peg.3160 | -
5-Nucleotidase (CMP) | CMP + H2O → Cytidine + phosphate | cytosol | 3.1.3.5, 3.1.3.91 | 386585.9.peg.640 | -
Cytidine Deaminase | Cytidine + H2O + H+ → Ammonium + Uridine | cytosol | 3.5.4.5 | 386585.9.peg.3160 | -
5-Nucleotidase (dTMP) | dTMP + H2O → phosphate + Thymidine | cytosol | 3.1.3.35, 3.1.3.5, 3.1.3.89 | 386585.9.peg.640 | -